One subsystem of AGORA 1.03 Parasutterella excrementihominis YIT 11859, a genome-scale metabolic model of Parasutterella excrementihominis YIT 11859: 30 reactions and 15 genes.

reaction | equation | compartment | EC | gene rule | PMID
3-deoxy-D-manno-octulosonic-acid 8-phosphate synthease, reversible | D-Arabinose 5-phosphate + Water + Phosphoenolpyruvate <=> 3-Deoxy-D-manno-octulosonate 8-phosphate + hydrogenphosphate | cytosol | - | g.3277.peg.304 | -
3-deoxy-manno-octulosonate-8-phosphatase | Water + 3-Deoxy-D-manno-octulosonate 8-phosphate => 3-Deoxy-D-manno-2-octulosonate + hydrogenphosphate | cytosol | 3.1.3.45 | unknown gene | -
3-deoxy-manno-octulosonate cytidylyltransferase | CTP + 3-Deoxy-D-manno-2-octulosonate => CMP-3-deoxy-D-manno-octulosonate + Diphosphate | cytosol | 2.7.7.38 | g.3277.peg.1458 or (g.3277.peg.2056 or g.3277.peg.2200) | -
3-deoxy-D-manno-octulosonic acid transferase | CMP-3-deoxy-D-manno-octulosonate + KDO-lipid IV(A) <=> CMP + proton + KDO(2)-lipid IV(A) | cytosol | - | g.3277.peg.1490 | -
Endotoxin Synthesis (lauroyl transferase) | Dodecanoyl-ACP (n-C12:0ACP) + KDO(2)-lipid IV(A) => acyl carrier protein + KDO(2)-lipid IV(A) with laurate | cytosol | 2.3.1.241 | g.3277.peg.1019 | -
Endotoxin Synthesis (myristoyl transferase) | KDO(2)-lipid IV(A) with laurate + Myristoyl-ACP (n-C14:0ACP) => acyl carrier protein + KDO(2)-lipid (A) | cytosol | 2.3.1.243 | unknown gene | -
heptosyltransferase I (LPS core synthesis) | ADP-L-glycero-D-manno-heptose + KDO(2)-lipid (A) => ADP + proton + heptosyl-kdo2-lipidA | cytosol | 2.4 | g.3277.peg.1059 | -
heptosyltransferase II (LPS core synthesis) | ADP-L-glycero-D-manno-heptose + heptosyl-kdo2-lipidA => ADP + proton + heptosyl-heptosyl-kdo2-lipidA | cytosol | 2 | unknown gene | -
LPS heptose kinase I (LPS core synthesis) | ATP + heptosyl-heptosyl-kdo2-lipidA => ADP + proton + phospho-heptosyl-heptosyl-kdo2-lipidA | cytosol | - | unknown gene | -
heptosyltransferase III (LPS core synthesis) | ADP-L-glycero-D-manno-heptose + phospho-heptosyl-heptosyl-kdo2-lipidA => ADP + proton + heptosyl-phospho-heptosyl-heptosyl-kdo2-lipidA | cytosol | - | unknown gene | -
LPS heptose kinase II (LPS core synthesis) | ATP + heptosyl-phospho-heptosyl-heptosyl-kdo2-lipidA => ADP + proton + phospho-heptosyl-phospho-heptosyl-heptosyl-kdo2-lipidA | cytosol | - | unknown gene | -
3-deoxy-D-manno-octulosonic acid transferase III (LPS core biosynthesis) | CMP-3-deoxy-D-manno-octulosonate + phospho-heptosyl-phospho-heptosyl-heptosyl-kdo2-lipidA => CMP + proton + kdo-phospho-heptosyl-phospho-heptosyl-heptosyl-kdo2-lipidA | cytosol | - | unknown gene | -
rhamnosyltransferase I (LPS core biosynthesis) | dTDP-L-rhamnose + kdo-phospho-heptosyl-phospho-heptosyl-heptosyl-kdo2-lipidA => dTDP + proton + inner core oligosaccharide lipid A (E coli) | cytosol | - | unknown gene | -
glucosyltransferase I (LPS core synthesis) | inner core oligosaccharide lipid A (E coli) + UDPglucose => glucosyl-inner core oligosaccharide lipid A + proton + UDP | cytosol | - | unknown gene | -
galactosyltransferase I (LPS core synthesis) | glucosyl-inner core oligosaccharide lipid A + UDPglucose => galactosyl-glucosyl-inner core oligosaccharide lipid A + proton + UDP | cytosol | - | unknown gene | -
glucosyltransferase II (LPS core synthesis) | galactosyl-glucosyl-inner core oligosaccharide lipid A + UDPglucose => glucosyl-galactosyl-glucosyl-inner core oligosaccharide lipid A + proton + UDP | cytosol | - | unknown gene | -
glucosyltransferase III (LPS core synthesis) | glucosyl-galactosyl-glucosyl-inner core oligosaccharide lipid A + UDPglucose => glucosyl-glucosyl-galactosyl-glucosyl-inner core oligosaccharide lipid A + proton + UDP | cytosol | - | unknown gene | -
heptosyltransferase IV (LPS core synthesis) | ADP-L-glycero-D-manno-heptose + glucosyl-glucosyl-galactosyl-glucosyl-inner core oligosaccharide lipid A => ADP + core oligosaccharide lipid A + proton | cytosol | 2.4.1.56 | unknown gene | -
3-deoxy-D-manno-octulosonic acid transferase | CMP-3-deoxy-D-manno-octulosonate + 2,3,23-Tetrakis(beta-hydroxymyristoyl)-D-glucosaminyl-1,6-beta-D-glucosamine 1,4-bisphosphate => CMP + proton + KDO-lipid IV(A) | cytosol | 2.4.99.12 | g.3277.peg.1490 | -
sedoheptulose 7-phosphate isomerase (reversible) | Sedoheptulose 7-phosphate <=> D-Glycero-D-manno-heptose 7-phosphate | cytosol | - | unknown gene | -
D-glycero-D-manno-heptose 7-phosphate kinase | ATP + D-Glycero-D-manno-heptose 7-phosphate => ADP + D-Glycero-D-manno-heptose 1,7-bisphosphate + proton | cytosol | - | unknown gene | -
D-glycero-D-manno-heptose 1,7-bisphosphate phosphatase | D-Glycero-D-manno-heptose 1,7-bisphosphate + Water => D-Glycero-D-manno-heptose 1-phosphate + hydrogenphosphate | cytosol | - | g.3277.peg.1328 | -
D-glycero-D-manno-hepose 1-phosphate adenyltransferase | ATP + D-Glycero-D-manno-heptose 1-phosphate + proton => ADP-D-glycero-D-manno-heptose + Diphosphate | cytosol | 2.7.7.70 | unknown gene | -
ADP-D-glycero-D-manno-heptose epimerase | ADP-D-glycero-D-manno-heptose => ADP-L-glycero-D-manno-heptose | cytosol | 5.1.3.20 | g.3277.peg.1799 | -
dTDP-4-dehydrorhamnose reductase, reversible | dTDP-4-dehydro-6-deoxy-L-mannose(2-) + proton + Nicotinamide adenine dinucleotide phosphate - reduced <=> dTDP-L-rhamnose + Nicotinamide adenine dinucleotide phosphate | cytosol | - | g.3277.peg.1763 or g.3277.peg.1763 | -
UDP-3-O-acetylglucosamine deacetylase | Water + UDP-3-O-(3-hydroxytetradecanoyl)-N-acetylglucosamine => acetate + UDP-3-O-(3-hydroxytetradecanoyl)-D-glucosamine | cytosol | 3.5.1.108 | g.3277.peg.1345 | -
UDP-3-O-(3-hydroxymyristoyl)glucosamine acyltransferase | (R)-3-Hydroxytetradecanoyl-[acyl-carrier protein] + UDP-3-O-(3-hydroxytetradecanoyl)-D-glucosamine => acyl carrier protein + proton + UDP-2,3-bis(3-hydroxytetradecanoyl)glucosamine | cytosol | 2.3.1.191 | g.3277.peg.2520 | -
Lipid A disaccaride synthase | 2,3-Bis(3-hydroxytetradecanoyl)-beta-D-glucosaminyl 1-phosphate + UDP-2,3-bis(3-hydroxytetradecanoyl)glucosamine => proton + Lipid A Disaccharide + UDP | cytosol | 2.4.1.182 | g.3277.peg.2166 | -
Tetraacyldisaccharide 4kinase | ATP + Lipid A Disaccharide => ADP + proton + 2,3,23-Tetrakis(beta-hydroxymyristoyl)-D-glucosaminyl-1,6-beta-D-glucosamine 1,4-bisphosphate | cytosol | 2.7.1.130 | g.3277.peg.1626 | -
UDP-sugar hydrolase | Water + UDP-2,3-bis(3-hydroxytetradecanoyl)glucosamine => 2 proton + 2,3-Bis(3-hydroxytetradecanoyl)-beta-D-glucosaminyl 1-phosphate + UMP | cytosol | 3.6.1.54 | g.3277.peg.512 | -

Genes: g.3277.peg.1799, g.3277.peg.1490, g.3277.peg.1019, g.3277.peg.1328, g.3277.peg.1059, g.3277.peg.1458, g.3277.peg.2056, g.3277.peg.2200, g.3277.peg.304, g.3277.peg.2166, g.3277.peg.1763, g.3277.peg.1626, g.3277.peg.2520, g.3277.peg.1345, g.3277.peg.512

Subsystem: Lipopolysaccharide biosynthesis